# Nitrogen cycle - Pyrobaculum aerophilum
KEGG pathway pai01310
Organism: Pyrobaculum aerophilum (Prokaryotes > Archaea > Thermoproteota > Pyrobaculum)
Projected from a reference pathway through KEGG orthologs, so not all of it need apply to this organism.
Class: Pathway map

This map is essentially the same as map00910 Nitrogen metabolism, but an emphasis here is how chemical compounds are transformed as a biogeochemical cycle and how different microorganisms are involved in specific transformation processes represented by KEGG module M numbers. They include: nitrogen fixation of converting atmospheric nitrogen to ammonia by diazotrophs, such as Rhizobium and Klebsiella, nitrification or oxidation of ammonia to nitrite and nitrate by denitrifying bacteria, such as Nitrosospira, denitrification or reduction of nitrate ultimately to molecular nitrogen by denitrifying bacteria, such as Pseudomonas, dissimilatory nitrate reduction from nitrate to ammonia by many bacteria including Enterobacteria, and annamox or anaerobic ammonium oxidation for conversion of nitrite and ammonium ion directly to molecular nitrogen by certain Planctomycetota. In the nitrogen cycle, eukaryotes are involved only in the energy-consuming assimilatory nitrate reduction. More details of organism groups responsible for each transformation step can be viewed from Taxonomy mapping.

Assimilatory nitrate reduction, nitrate => ammonia (module M00531, partly present):
(1) Nitrate => Nitrite. Nitrite + Acceptor + H2O <=> Nitrate + Reduced acceptor (R00798, EC 1.7.99.-). Catalysed by nitrate reductase / nitrite oxidoreductase, alpha subunit: PAE3611; nitrate reductase / nitrite oxidoreductase, beta subunit: PAE3612.
(2) Nitrite => Ammonia. Ammonia + 2 H2O + 6 Oxidized ferredoxin <=> Nitrite + 6 Reduced ferredoxin + 6 H+ (R00790, EC 1.7.7.1). Catalysed by ferredoxin-nitrite reductase: PAE2577.

Further reactions:
- Nitric oxide => Nitrous oxide. 2 Nitric oxide + 2 Ferrocytochrome c + 2 H+ <=> Nitrous oxide + 2 Ferricytochrome c + H2O (R00294, EC 1.7.2.5). Catalysed by nitric oxide reductase subunit B: PAE3603.
- Nitrate => Nitrite. Nitrate + Hydroquinone <=> Nitrite + Quinone + H2O (R09497, EC 1.7.5.1). Catalysed by nitrate reductase / nitrite oxidoreductase, alpha subunit: PAE3611; nitrate reductase / nitrite oxidoreductase, beta subunit: PAE3612.
